yHMPu5000034710_Kluyveromyces_dobzhanskii (Yeast-Species-GEMs, models): Biosynthesis of secondary metabolites (part 1 of 4)
Organism: The Consensus Genome-Scale Metabolic Model of Yeast
592 reactions and 285 genes.

reaction | equation | compartment | EC | gene rule | PMID
2-dehydropantoate 2-reductase | 2-dehydropantoate + H+ + NADPH → (R)-pantoate + NADP(+) | cytoplasm | 1.1.1.169 | PAN5 [A0A0A8L2K1_9SACH] | -
pantothenate synthase | (R)-pantoate + ATP + beta-alanine → (R)-pantothenate + AMP + diphosphate + H+ | cytoplasm | 6.3.2.1 | PAN6 [YIL145C] | -
aldehyde dehydrogenase (acetaldehyde, NADP) | acetaldehyde + H2O + NADP(+) → acetate + 2 H+ + NADPH | cytoplasm | 1.2.1.4 | ALD6 [YPL061W] | -
acetyl-CoA synthetase | acetate + ATP + CoA → acetyl-CoA + AMP + diphosphate | cytoplasm | 6.2.1.1 | ACS1 [A0A0A8L7A8_9SACH] or ACS2 [YLR153C] | -
2-isopropylmalate synthase | 3-methyl-2-oxobutanoate + acetyl-CoA + H2O → 2-isopropylmalate + CoA + H+ | cytoplasm | 2.3.3.13 | LEU4 [A0A0A8L4C2_9SACH] or LEU9 [YOR108W] | -
2-isopropylmalate hydratase | 2-isopropylmaleic acid + H2O ⇌ 2-isopropylmalate | cytoplasm | 4.2.1.33 | LEU1 [A0A0A8LCX8_9SACH] | -
acetyl-CoA C-acetyltransferase | 2 acetyl-CoA ⇌ acetoacetyl-CoA + CoA | cytoplasm | 2.3.1.9 | ERG10 [A0A0A8L6J9_9SACH] | -
hydroxymethylglutaryl CoA synthase | acetoacetyl-CoA + acetyl-CoA + H2O → 3-hydroxy-3-methylglutaryl-CoA + CoA + H+ | cytoplasm | 2.3.3.10 | ERG13 [A0A0A8L4H2_9SACH] | -
hydroxymethylglutaryl CoA reductase | 3-hydroxy-3-methylglutaryl-CoA + 2 H+ + 2 NADPH → (R)-mevalonate + CoA + 2 NADP(+) | cytoplasm | 1.1.1.34 | HMG2 [YLR450W] or HMG1 [A0A0A8KZR9_9SACH] | -
mevalonate kinase (atp) | (R)-mevalonate + ATP → (R)-5-phosphomevalonic acid + ADP + H+ | cytoplasm | 2.7.1.36 | ERG12 [A0A0A8L4J9_9SACH] | -
phosphomevalonate kinase | (R)-5-phosphomevalonic acid + ATP → (R)-5-diphosphomevalonic acid + ADP | cytoplasm | 2.7.4.2 | ERG8 [A0A0A8L4B7_9SACH] | -
mevalonate pyrophoshate decarboxylase | (R)-5-diphosphomevalonic acid + ATP → ADP + CO2 + isopentenyl diphosphate + phosphate | cytoplasm | 4.1.1.33 | MVD1 [A0A0A8LCH2_9SACH] | -
dimethylallyltranstransferase | isopentenyl diphosphate + prenyl diphosphate(3-) → diphosphate + geranyl diphosphate | cytoplasm | 2.5.1.1, 2.5.1.10 | ERG20 [A0A0A8L0R2_9SACH] | -
geranyltranstransferase | geranyl diphosphate + isopentenyl diphosphate → farnesyl diphosphate + diphosphate | cytoplasm | 2.5.1.1, 2.5.1.10 | ERG20 [A0A0A8L0R2_9SACH] | -
farnesyltranstransferase | farnesyl diphosphate + isopentenyl diphosphate → geranylgeranyl diphosphate + diphosphate | cytoplasm | 2.5.1.-, 2.5.1.1, 2.5.1.10, 2.5.1.29 | BTS1 [A0A0A8L7V4_9SACH] | -
squalene synthase | 2 farnesyl diphosphate + H+ + NADPH → 2 diphosphate + NADP(+) + squalene | cytoplasm | 2.5.1.21 | ERG9 [A0A0A8L607_9SACH] | -
aldehyde dehydrogenase (indole-3-acetaldehyde, NADP) | H2O + indol-3-ylacetaldehyde + NADP(+) → 2 H+ + indole-3-acetate + NADPH | cytoplasm | 1.2.1.4 | ALD6 [YPL061W] | -
glucose 6-phosphate dehydrogenase | D-glucose 6-phosphate + NADP(+) → 6-O-phosphono-D-glucono-1,5-lactone + H+ + NADPH | cytoplasm | 1.1.1.49 | ZWF1 [A0A0A8L4W9_9SACH] | -
6-phosphogluconolactonase | 6-O-phosphono-D-glucono-1,5-lactone + H2O → 6-phospho-D-gluconate + H+ | cytoplasm | 3.1.1.31 | SOL4 [A0A0A8LCZ8_9SACH] or SOL3 [YHR163W] | -
phosphogluconate dehydrogenase | 6-phospho-D-gluconate + NADP(+) → CO2 + D-ribulose 5-phosphate + NADPH | cytoplasm | 1.1.1.44 | GND2 [A0A0A8L0Z7_9SACH] or GND1 [YHR183W] | -
3,4-dihydroxy-2-butanone-4-phosphate synthase | D-ribulose 5-phosphate → 2-hydroxy-3-oxobutyl phosphate + formate + H+ | cytoplasm | 4.1.99.12 | RIB3 [A0A0A8L0J2_9SACH] | -
riboflavin synthase | 2-hydroxy-3-oxobutyl phosphate + 5-amino-6-(D-ribitylamino)uracil → 6,7-dimethyl-8-(1-D-ribityl)lumazine + 2 H2O + phosphate | cytoplasm | 2.5.1.78 | RIB4 [A0A0A8L7M1_9SACH] | -
riboflavin synthase | 2 6,7-dimethyl-8-(1-D-ribityl)lumazine → 5-amino-6-(D-ribitylamino)uracil + riboflavin | cytoplasm | 2.5.1.9 | RIB5 [A0A0A8L6S4_9SACH] | -
ribose-5-phosphate isomerase | D-ribulose 5-phosphate ⇌ ribose-5-phosphate | cytoplasm | 5.3.1.6 | RKI1 [A0A0A8LB81_9SACH] | -
phosphopentomutase | alpha-D-ribose 1-phosphate(2-) ⇌ ribose-5-phosphate | cytoplasm | 5.4.2.2, 5.4.2.7 | PGM1 [A0A0A8LCM3_9SACH] or PGM2 [YMR105C] or PRM15 [A0A0A8L5H9_9SACH] | -
phosphoribosylpyrophosphate synthetase | ATP + ribose-5-phosphate → AMP + H+ + PRPP | cytoplasm | 2.7.6.1 | (PRS1 [A0A0A8KZH3_9SACH] and PRS2 [YER099C]) or (PRS1 [A0A0A8KZH3_9SACH] and PRS3 [A0A0A8LC49_9SACH]) or (PRS1 [A0A0A8KZH3_9SACH] and PRS4 [A0A0A8L7X8_9SACH]) or (PRS2 [YER099C] and PRS5 [A0A0A8L3R6_9SACH]) or (PRS4 [A0A0A8L7X8_9SACH] and PRS5 [A0A0A8L3R6_9SACH]) | -
anthranilate phosphoribosyltransferase | anthranilate + PRPP → diphosphate + N-(5-phospho-beta-D-ribosyl)anthranilate | cytoplasm | 2.4.2.18 | TRP4 [A0A0A8LA53_9SACH] | -
phosphoribosylanthranilate isomerase | N-(5-phospho-beta-D-ribosyl)anthranilate → 1-(2-carboxyphenylamino)-1-deoxy-D-ribulose 5-phosphate | cytoplasm | 5.3.1.24 | TRP1 [A0A0A8L9K3_9SACH] | -
indole-3-glycerol-phosphate synthase | 1-(2-carboxyphenylamino)-1-deoxy-D-ribulose 5-phosphate + H+ → 1-C-(indol-3-yl)glycerol 3-phosphate + CO2 + H2O | cytoplasm | 4.1.1.48, 4.1.3.27 | TRP3 [A0A0A8LCY0_9SACH] | -
tryptophan synthase (indoleglycerol phosphate) | 1-C-(indol-3-yl)glycerol 3-phosphate + L-serine → glyceraldehyde 3-phosphate + H2O + L-tryptophan | cytoplasm | 4.2.1.20 | TRP5 [A0A0A8L6I0_9SACH] | -
fructose-bisphosphate aldolase | D-fructose 1,6-bisphosphate ⇌ dihydroxyacetone phosphate + glyceraldehyde 3-phosphate | cytoplasm | 4.1.2.13 | FBA1 [A0A0A8L633_9SACH] | -
D-fructose 1-phosphate D-glyceraldehyde-3-phosphate-lyase | D-fructose 1-phosphate ⇌ D-glyceraldehyde + dihydroxyacetone phosphate | cytoplasm | 4.1.2.13 | FBA1 [A0A0A8L633_9SACH] | -
glycerol-3-phosphate dehydrogenase (NAD) | dihydroxyacetone phosphate + H+ + NADH → glycerol 3-phosphate + NAD | cytoplasm | 1.1.1.8 | GPD1 [YDL022W] or GPD2 [A0A0A8L3Z2_9SACH] | -
sedoheptulose 1,7-bisphosphate D-glyceraldehyde-3-phosphate-lyase | sedoheptulose 1,7-bisphosphate ⇌ D-erythrose 4-phosphate + dihydroxyacetone phosphate | cytoplasm | 4.1.2.13 | FBA1 [A0A0A8L633_9SACH] | -
3-deoxy-D-arabino-heptulosonate 7-phosphate synthetase | D-erythrose 4-phosphate + H2O + phosphoenolpyruvate → 7-phospho-2-dehydro-3-deoxy-D-arabino-heptonic acid + phosphate | cytoplasm | 2.5.1.54 | ARO3 [A0A0A8LD49_9SACH] | -
3-dehydroquinate synthase | 7-phospho-2-dehydro-3-deoxy-D-arabino-heptonic acid → 3-dehydroquinate + phosphate | cytoplasm | 1.1.1.25, 2.5.1.19, 2.7.1.71, 4.2.1.10, 4.2.3.4 | ARO1 [A0A0A8LD88_9SACH] | -
3-dehydroquinate dehydratase | 3-dehydroquinate → 3-dehydroshikimate + H2O | cytoplasm | 1.1.1.25, 2.5.1.19, 2.7.1.71, 4.2.1.10, 4.2.3.4 | ARO1 [A0A0A8LD88_9SACH] | -
shikimate dehydrogenase | 3-dehydroshikimate + H+ + NADPH → NADP(+) + shikimate | cytoplasm | 1.1.1.25, 2.5.1.19, 2.7.1.71, 4.2.1.10, 4.2.3.4 | ARO1 [A0A0A8LD88_9SACH] | -
isocitrate dehydrogenase (NADP) | isocitrate + NADP(+) ⇌ 2-oxoglutarate + CO2 + NADPH | cytoplasm | 1.1.1.42 | IDP2 [YLR174W] | -
2-aminoadipate transaminase | 2-oxoadipic acid + L-glutamate ⇌ 2-oxoglutarate + L-2-aminoadipate | cytoplasm | 2.6.1.39, 2.6.1.57, 2.6.1.7 | YER152C [A0A0A8L7B9_9SACH] or ARO8 [A0A0A8LC42_9SACH] or BNA3 [A0A0A8LB13_9SACH] | -
aspartate transaminase | 2-oxoglutarate + L-aspartate ⇌ L-glutamate + oxaloacetate | cytoplasm | 2.6.1.1 | AAT2 [A0A0A8LBA8_9SACH] or AAT1 [A0A0A8LCR1_9SACH] | -
glutamate decarboxylase | H+ + L-glutamate → CO2 + gamma-aminobutyrate | cytoplasm | 4.1.1.15 | GAD1 [A0A0A8L005_9SACH] | -
glutamyl-tRNA synthetase | ATP + L-glutamate + tRNA(Glu) → AMP + diphosphate + Glu-tRNA(Glu) | cytoplasm | 6.1.1.17 | GUS1 [A0A0A8L0D4_9SACH] | -
histidinol-phosphate transaminase | 3-(imidazol-4-yl)-2-oxopropyl dihydrogen phosphate + L-glutamate → 2-oxoglutarate + L-histidinol phosphate | cytoplasm | 2.6.1.9 | HIS5 [A0A0A8L985_9SACH] | -
glutamate synthase (NADH2) | 2-oxoglutarate + H+ + L-glutamine + NADH → 2 L-glutamate + NAD | cytoplasm | 1.4.1.14 | GLT1 [A0A0A8L7E4_9SACH] | -
isoleucine transaminase | 2-oxoglutarate + L-isoleucine ⇌ (S)-3-methyl-2-oxopentanoate + L-glutamate | cytoplasm | 2.6.1.42 | BAT2 [YJR148W] | -
3-methyl-2-oxopentanoate decarboxylase | (S)-3-methyl-2-oxopentanoate + H+ → 2-methylbutanal + CO2 | cytoplasm | 4.1.1.-, 4.1.1.1, 4.1.1.43, 4.1.1.74 | THI3 [A0A0A8L9G3_9SACH] or PDC6 [YGR087C] or PDC1 [YLR044C] or PDC5 [YLR134W] | -
aldehyde dehydrogenase (2-methylbutanol, NAD) | 2-methylbutanal + H+ + NADH → 2-methylbutanol + NAD | cytoplasm | 1.1.1.-, 1.1.1.1, 1.1.1.284 | ADH5 [YBR145W] or SFA1 [A0A0A8L6F5_9SACH] or ADH1 [YOL086C] | -
aldehyde dehydrogenase (2-methylbutanol, NADP) | 2-methylbutanal + H+ + NADPH → 2-methylbutanol + NADP(+) | cytoplasm | 1.1.1.-, 1.1.1.2 | ADH7 [A0A0A8LA43_9SACH] or YPR1 [YDR368W] or ADH6 [YMR318C] | -
prephenate dehydrogenase (NADP) | NADP(+) + prephenate → 3-(4-hydroxyphenyl)pyruvate + CO2 + NADPH | cytoplasm | 1.3.1.13 | TYR1 [A0A0A8LAQ8_9SACH] | -
tyrosine transaminase | 3-(4-hydroxyphenyl)pyruvate + L-glutamate ⇌ 2-oxoglutarate + L-tyrosine | cytoplasm | 2.6.1.39, 2.6.1.57 | ARO8 [A0A0A8LC42_9SACH] | -
L-erythro-4-hydroxyglutamate:2-oxoglutarate aminotransferase | 2-oxoglutarate + erythro-4-hydroxy-L-glutamic acid → 4-hydroxy-2-oxoglutarate + L-glutamate | cytoplasm | 2.6.1.1 | AAT2 [A0A0A8LBA8_9SACH] | -
leucine transaminase | 2-oxoglutarate + L-leucine ⇌ 4-methyl-2-oxopentanoate + L-glutamate | cytoplasm | 2.6.1.42 | BAT2 [YJR148W] | -
4-methyl-2-oxopentanoate decarboxylase | 4-methyl-2-oxopentanoate + H+ → 3-methylbutanal + CO2 | cytoplasm | 4.1.1.- | THI3 [A0A0A8L9G3_9SACH] | -
aldehyde dehydrogenase (isoamyl alcohol, NAD) | 3-methylbutanal + H+ + NADH → isoamylol + NAD | cytoplasm | 1.1.1.-, 1.1.1.1, 1.1.1.284 | ADH5 [YBR145W] or SFA1 [A0A0A8L6F5_9SACH] or ADH1 [YOL086C] | -
aldehyde dehydrogenase (isoamyl alcohol, NADP) | 3-methylbutanal + H+ + NADPH → isoamylol + NADP(+) | cytoplasm | 1.1.1.2 | ADH7 [A0A0A8LA43_9SACH] or ADH6 [YMR318C] | -
phenylalanine transaminase | 2-oxoglutarate + L-phenylalanine ⇌ keto-phenylpyruvate + L-glutamate | cytoplasm | 2.6.1.39, 2.6.1.57 | ARO8 [A0A0A8LC42_9SACH] | -
phenylalanine transaminase | L-phenylalanine + pyruvate ⇌ keto-phenylpyruvate + L-alanine | cytoplasm | 2.6.1.57, 2.6.1.7 | ARO9 [A0A0A8L419_9SACH] | -
tryptophan transaminase | keto-phenylpyruvate + L-tryptophan → indole-3-pyruvate + L-phenylalanine | cytoplasm | 2.6.1.57, 2.6.1.7 | ARO9 [A0A0A8L419_9SACH] | -
indole-3-pyruvate decarboxylase | H+ + indole-3-pyruvate → CO2 + indol-3-ylacetaldehyde | cytoplasm | 4.1.1.-, 4.1.1.1, 4.1.1.43, 4.1.1.74 | PDC6 [YGR087C] or PDC1 [YLR044C] or PDC5 [YLR134W] | -
aldehyde dehydrogenase (tryptophol, NAD) | H+ + indol-3-ylacetaldehyde + NADH → NAD + tryptophol | cytoplasm | 1.1.1.-, 1.1.1.1, 1.1.1.284 | ADH5 [YBR145W] or SFA1 [A0A0A8L6F5_9SACH] or ADH1 [YOL086C] | -
alanine glyoxylate aminotransferase | glyoxylate + L-alanine → L-glycine + pyruvate | cytoplasm | 2.6.1.44 | AGX1 [A0A0A8LCD5_9SACH] | -
glycine hydroxymethyltransferase | L-serine + THF ⇌ 5,10-methylenetetrahydrofolate + H2O + L-glycine | cytoplasm | 2.1.2.1 | SHM2 [YLR058C] | -
phosphoribosylglycinamidine synthetase | 5-phosphoribosylamine + ATP + L-glycine → 5-phospho-ribosyl-glycineamide + ADP + H+ + phosphate | cytoplasm | 6.3.3.1, 6.3.4.13 | ADE5,7 [A0A0A8L0E7_9SACH] | -
glycinamide ribotide transformylase | 10-formyl-THF + 5-phospho-ribosyl-glycineamide → 5'-phosphoribosyl-N-formylglycineamide + H+ + THF | cytoplasm | 2.1.2.2 | ADE8 [A0A0A8L6E9_9SACH] | -
5'-phosphoribosylformyl glycinamidine synthetase | 5'-phosphoribosyl-N-formylglycineamide + ATP + H2O + L-glutamine → 5'-phosphoribosyl-N-formylglycineamidine + ADP + H+ + L-glutamate + phosphate | cytoplasm | 6.3.5.3 | ADE6 [A0A0A8L2R3_9SACH] | -
phopshoribosylaminoimidazole synthetase | 5'-phosphoribosyl-N-formylglycineamidine + ATP → 5'-phosphoribosyl-5-aminoimidazole + ADP + 2 H+ + phosphate | cytoplasm | 6.3.3.1, 6.3.4.13 | ADE5,7 [A0A0A8L0E7_9SACH] | -
phosphoribosylaminoimidazole-carboxylase | 5'-phosphoribosyl-5-aminoimidazole + ATP + CO2 + H2O → ADP + H+ + phosphate + phosphoribosyl-carboxy-aminoimidazole | cytoplasm | 4.1.1.21 | ADE2 [A0A0A8L598_9SACH] | -
phosphoribosyl amino imidazolesuccinocarbozamide synthetase | ATP + L-aspartate + phosphoribosyl-carboxy-aminoimidazole → 5'-phosphoribosyl-4-(N-succinocarboxamide)-5-aminoimidazole + ADP + H+ + phosphate | cytoplasm | 6.3.2.6 | ADE1 [A0A0A8L3Z9_9SACH] | -
adenylosuccinate lyase (AICAR) | 5'-phosphoribosyl-4-(N-succinocarboxamide)-5-aminoimidazole → AICAR + fumarate | cytoplasm | 4.3.2.2 | ADE13 [A0A0A8LCU6_9SACH] | -
phosphoribosylaminoimidazolecarboxamide formyltransferase | 10-formyl-THF + AICAR ⇌ phosphoribosyl-formamido-carboxamide + THF | cytoplasm | 2.1.2.3, 3.5.4.10 | ADE16 [YLR028C] or ADE17 [A0A0A8LD31_9SACH] | -
inosine monophosphate cyclohydrolase | phosphoribosyl-formamido-carboxamide ⇌ H2O + IMP | cytoplasm | 2.1.2.3, 3.5.4.10 | ADE16 [YLR028C] or ADE17 [A0A0A8LD31_9SACH] | -
IMP dehydrogenase | H2O + IMP + NAD → H+ + NADH + xanthosine-5-phosphate | cytoplasm | 1.1.1.205 | IMD2 [YHR216W] or IMD3 [YLR432W] or IMD4 [A0A0A8L261_9SACH] | -
adenylosuccinate lyase | adenylo-succinate ⇌ AMP + fumarate | cytoplasm | 4.3.2.2 | ADE13 [A0A0A8LCU6_9SACH] | -
argininosuccinate lyase | (N(omega)-L-arginino)succinic acid ⇌ fumarate + L-arginine | cytoplasm | 4.3.2.1 | ARG4 [YHR018C] | -
fumarase, cytoplasmic | fumarate + H2O ⇌ (S)-malate | cytoplasm | 4.2.1.2 | FUM1 [A0A0A8L308_9SACH] | -
malate dehydrogenase, cytoplasmic | (S)-malate + NAD ⇌ H+ + NADH + oxaloacetate | cytoplasm | 1.1.1.37 | MDH2 [A0A0A8L6J8_9SACH] | -
phosphoenolpyruvate carboxykinase | ATP + oxaloacetate → ADP + CO2 + phosphoenolpyruvate | cytoplasm | 4.1.1.49 | PCK1 [A0A0A8L0L8_9SACH] | -
3-phosphoshikimate 1-carboxyvinyltransferase | 3-phosphoshikimic acid + phosphoenolpyruvate → 5-O-(1-carboxyvinyl)-3-phosphoshikimic acid + phosphate | cytoplasm | 1.1.1.25, 2.5.1.19, 2.7.1.71, 4.2.1.10, 4.2.3.4 | ARO1 [A0A0A8LD88_9SACH] | -
chorismate synthase | 5-O-(1-carboxyvinyl)-3-phosphoshikimic acid → chorismate + phosphate | cytoplasm | 4.2.3.5 | ARO2 [A0A0A8L904_9SACH] | -
anthranilate synthase | chorismate + L-glutamine → anthranilate + H+ + L-glutamate + pyruvate | cytoplasm | 4.1.3.27 | TRP2 [A0A0A8LA48_9SACH] and TRP3 [A0A0A8LCY0_9SACH] | -
saccharopine dehydrogenase (NADP, L-glutamate forming) | H+ + L-allysine + L-glutamate + NADPH → H2O + L-saccharopine + NADP(+) | cytoplasm | 1.5.1.10 | LYS9 [A0A0A8L5I1_9SACH] | -
saccharopine dehydrogenase (NAD, L-lysine forming) | H2O + L-saccharopine + NAD → 2-oxoglutarate + H+ + L-lysine + NADH | cytoplasm | 1.5.1.7 | LYS1 [A0A0A8L8N1_9SACH] | -
ornithine transaminase | 2-oxoglutarate + ornithine → L-glutamate + L-glutamic 5-semialdehyde | cytoplasm | 2.6.1.13 | CAR2 [A0A0A8L256_9SACH] | -
valine transaminase | 2-oxoglutarate + L-valine ⇌ 3-methyl-2-oxobutanoate + L-glutamate | cytoplasm | 2.6.1.42 | BAT2 [YJR148W] | -
3-methyl-2-oxobutanoate decarboxylase | 3-methyl-2-oxobutanoate + H+ → CO2 + isobutyraldehyde | cytoplasm | 4.1.1.-, 4.1.1.1, 4.1.1.43, 4.1.1.74 | PDC6 [YGR087C] or PDC1 [YLR044C] or PDC5 [YLR134W] | -
aldehyde dehydrogenase (isobutyl alcohol, NAD) | H+ + isobutyraldehyde + NADH → isobutanol + NAD | cytoplasm | 1.1.1.-, 1.1.1.1, 1.1.1.284 | ADH5 [YBR145W] or SFA1 [A0A0A8L6F5_9SACH] or ADH1 [YOL086C] | -
aldehyde dehydrogenase (isobutyl alcohol, NADP) | H+ + isobutyraldehyde + NADPH → isobutanol + NADP(+) | cytoplasm | 1.1.1.2 | ADH7 [A0A0A8LA43_9SACH] or ADH6 [YMR318C] | -
tryptophan transaminase | 2-oxoglutarate + L-tryptophan → indole-3-pyruvate + L-glutamate | cytoplasm | 2.6.1.39, 2.6.1.57 | ARO8 [A0A0A8LC42_9SACH] | -
pyruvate decarboxylase | H+ + pyruvate → acetaldehyde + CO2 | cytoplasm | 4.1.1.-, 4.1.1.1, 4.1.1.43, 4.1.1.74 | PDC6 [YGR087C] or PDC1 [YLR044C] or PDC5 [YLR134W] | -
acetaldehyde condensation | 2 acetaldehyde → (R)-acetoin | cytoplasm | 4.1.1.-, 4.1.1.1, 4.1.1.43, 4.1.1.74 | PDC6 [YGR087C] or PDC1 [YLR044C] or PDC5 [YLR134W] | -
pyruvate decarboxylase (acetoin-forming) | acetaldehyde + H+ + pyruvate → (R)-acetoin + CO2 | cytoplasm | 4.1.1.-, 4.1.1.1, 4.1.1.43, 4.1.1.74 | PDC6 [YGR087C] or PDC1 [YLR044C] or PDC5 [YLR134W] | -
alcohol dehydrogenase, (acetaldehyde to ethanol) | acetaldehyde + H+ + NADH → ethanol + NAD | cytoplasm | 1.1.1.1 | ADH5 [YBR145W] or ADH1 [YOL086C] | -
alcohol dehydrogenase (ethanol to acetaldehyde) | ethanol + NAD → acetaldehyde + H+ + NADH | cytoplasm | 1.1.1.1 | ADH2 [YMR303C] | -
acetaldehyde dehydrogenase | acetaldehyde + H2O + NAD → acetate + H+ + NADH | cytoplasm | 1.2.1.3 | HFD1 [A0A0A8LAI3_9SACH] or ALD2 [A0A0A8L6H4_9SACH] or ALD5 [A0A0A8L7U3_9SACH] or ALD4 [YOR374W] | -
tyrosine transaminase | 3-(4-hydroxyphenyl)pyruvate + L-alanine ⇌ L-tyrosine + pyruvate | cytoplasm | 2.6.1.57, 2.6.1.7 | ARO9 [A0A0A8L419_9SACH] | -
chorismate mutase | chorismate → prephenate | cytoplasm | 5.4.99.5 | ARO7 [A0A0A8L2J4_9SACH] | -
prephenate dehydratase | H+ + prephenate → CO2 + H2O + keto-phenylpyruvate | cytoplasm | 4.2.1.51 | PHA2 [A0A0A8L825_9SACH] | -
enolase | 2-phospho-D-glyceric acid ⇌ H2O + phosphoenolpyruvate | cytoplasm | 4.2.1.11 | ERR2 [A0A0A8L0Z1_9SACH] or ENO1 [YGR254W] or ENO2 [YHR174W] or ERR3 [YMR323W] or ERR1 [YOR393W] | -
pyruvate kinase | ADP + H+ + phosphoenolpyruvate → ATP + pyruvate | cytoplasm | 2.7.1.40 | CDC19 [YAL038W] or PYK2 [A0A0A8LDP4_9SACH] | -
arginase | H2O + L-arginine → ornithine + urea | cytoplasm | 3.5.3.1 | CAR1 [A0A0A8LAL4_9SACH] | -
ornithine carbamoyltransferase | carbamoyl phosphate + ornithine → H+ + L-citrulline + phosphate | cytoplasm | 2.1.3.3 | ARG3 [A0A0A8LD30_9SACH] | -
argininosuccinate synthase | ATP + L-aspartate + L-citrulline ⇌ (N(omega)-L-arginino)succinic acid + AMP + diphosphate + H+ | cytoplasm | 6.3.4.5 | ARG1 [A0A0A8L1U7_9SACH] | -
ornithine decarboxylase | H+ + ornithine → CO2 + putrescine | cytoplasm | 4.1.1.17 | SPE1 [A0A0A8L1L6_9SACH] | -
histidinol-phosphatase | H2O + L-histidinol phosphate → L-histidinol + phosphate | cytoplasm | 3.1.3.15 | HIS2 [A0A0A8KZ90_9SACH] | -
histidinol dehydrogenase | H2O + L-histidinol + 2 NAD → 3 H+ + L-histidine + 2 NADH | cytoplasm | 1.1.1.23, 3.5.4.19, 3.6.1.31 | HIS4 [A0A0A8L3G2_9SACH] | -
L-aminoadipate-semialdehyde dehydrogenase (NADPH) | ATP + H+ + L-2-aminoadipate + NADPH → AMP + diphosphate + L-allysine + NADP(+) | cytoplasm | 1.2.1.31, 1.2.1.95, 2.7.8.7 | LYS2 [A0A0A8L2M4_9SACH] and LYS5 [A0A0A8L691_9SACH] | -
shikimate kinase | ATP + shikimate → 3-phosphoshikimic acid + ADP + H+ | cytoplasm | 1.1.1.25, 2.5.1.19, 2.7.1.71, 4.2.1.10, 4.2.3.4 | ARO1 [A0A0A8LD88_9SACH] | -
transaldolase | glyceraldehyde 3-phosphate + sedoheptulose 7-phosphate ⇌ D-erythrose 4-phosphate + D-fructose 6-phosphate | cytoplasm | 2.2.1.2 | NQM1 [YGR043C] or TAL1 [A0A0A8L603_9SACH] | -
transketolase 2 | D-erythrose 4-phosphate + D-xylulose 5-phosphate ⇌ D-fructose 6-phosphate + glyceraldehyde 3-phosphate | cytoplasm | 2.2.1.1 | TKL2 [A0A0A8L2H4_9SACH] or TKL1 [YPR074C] | -
glucose-6-phosphate isomerase | D-glucose 6-phosphate ⇌ D-fructose 6-phosphate | cytoplasm | 5.3.1.9 | PGI1 [A0A0A8L8B4_9SACH] | -
mannose-6-phosphate isomerase | D-mannose 6-phosphate ⇌ D-fructose 6-phosphate | cytoplasm | 5.3.1.8 | PMI40 [A0A0A8L6Y3_9SACH] | -
phosphofructokinase | ATP + D-fructose 6-phosphate → ADP + D-fructose 1,6-bisphosphate + H+ | cytoplasm | 2.7.1.11 | PFK2 [YMR205C] or (PFK1 [A0A0A8LB58_9SACH] and PFK2 [YMR205C]) | -
fructose-bisphosphatase | D-fructose 1,6-bisphosphate + H2O → D-fructose 6-phosphate + phosphate | cytoplasm | 3.1.3.11 | FBP1 [A0A0A8L508_9SACH] | -
glyceraldehyde-3-phosphate dehydrogenase | glyceraldehyde 3-phosphate + NAD + phosphate ⇌ 1,3-bisphospho-D-glycerate + H+ + NADH | cytoplasm | 1.2.1.12 | TDH3 [YGR192C] or TDH1 [YJL052W] or TDH2 [A0A0A8LBQ8_9SACH] | -
diphosphoglyceromutase | 1,3-bisphospho-D-glycerate ⇌ 2,3-bisphospho-D-glyceric acid + H+ | cytoplasm | 5.4.2.11 | GPM1 [A0A0A8L780_9SACH] | -
phosphoglycerate kinase | 1,3-bisphospho-D-glycerate + ADP ⇌ 3-phosphonato-D-glycerate(3-) + ATP | cytoplasm | 2.7.2.3 | PGK1 [A0A0A8KZH6_9SACH] | -
phosphoglycerate mutase | 3-phosphonato-D-glycerate(3-) ⇌ 2-phospho-D-glyceric acid | cytoplasm | 5.4.2.11 | YOR283W [A0A0A8L452_9SACH] or GPM1 [A0A0A8L780_9SACH] | -
transketolase 1 | D-xylulose 5-phosphate + ribose-5-phosphate ⇌ glyceraldehyde 3-phosphate + sedoheptulose 7-phosphate | cytoplasm | 2.2.1.1 | TKL2 [A0A0A8L2H4_9SACH] or TKL1 [YPR074C] | -
triose-phosphate isomerase | dihydroxyacetone phosphate ⇌ glyceraldehyde 3-phosphate | cytoplasm | 5.3.1.1 | TPI1 [A0A0A8LD68_9SACH] | -
phosphofructokinase (s7p) | ATP + sedoheptulose 7-phosphate → ADP + H+ + sedoheptulose 1,7-bisphosphate | cytoplasm | 2.7.1.11 | PFK2 [YMR205C] or (PFK1 [A0A0A8LB58_9SACH] and PFK2 [YMR205C]) | -
sedoheptulose bisphosphatase | sedoheptulose 1,7-bisphosphate → phosphate + sedoheptulose 7-phosphate | cytoplasm | 3.1.3.37 | SHB17 [A0A0A8L9J1_9SACH] | -
ATP phosphoribosyltransferase | ATP + PRPP → 5-phosphoribosyl-ATP + diphosphate | cytoplasm | 2.4.2.17 | HIS1 [A0A0A8LDV6_9SACH] | -
phosphoribosyl-ATP pyrophosphatase | 5-phosphoribosyl-ATP + H2O → 1-(5-phosphoribosyl)-5'-AMP + diphosphate + H+ | cytoplasm | 1.1.1.23, 3.5.4.19, 3.6.1.31 | HIS4 [A0A0A8L3G2_9SACH] | -
phosphoribosyl-AMP cyclohydrolase | 1-(5-phosphoribosyl)-5'-AMP + H2O → 1-(5-phospho-D-ribosyl)-5-[(5-phospho-D-ribosylamino)methylideneamino]imidazole-4-carboxamide | cytoplasm | 1.1.1.23, 3.5.4.19, 3.6.1.31 | HIS4 [A0A0A8L3G2_9SACH] | -
1-(5-phosphoribosyl)-5-[(5-phosphoribosylamino)methylideneamino)imidazole-4-carboxamide isomerase | 1-(5-phospho-D-ribosyl)-5-[(5-phospho-D-ribosylamino)methylideneamino]imidazole-4-carboxamide → 5-[(5-phospho-1-deoxy-D-ribulos-1-ylamino)methylideneamino]-1-(5-phospho-D-ribosyl)imidazole-4-carboxamide | cytoplasm | 5.3.1.16 | HIS6 [A0A0A8L4Z2_9SACH] | -
Imidazole-glycerol-3-phosphate synthase | 5-[(5-phospho-1-deoxy-D-ribulos-1-ylamino)methylideneamino]-1-(5-phospho-D-ribosyl)imidazole-4-carboxamide + L-glutamine → AICAR + D-erythro-1-(imidazol-4-yl)glycerol 3-phosphate + H+ + L-glutamate | cytoplasm | 2.4.2.-, 4.1.3.- | HIS7 [A0A0A8LBZ0_9SACH] | -
imidazoleglycerol-phosphate dehydratase | D-erythro-1-(imidazol-4-yl)glycerol 3-phosphate → 3-(imidazol-4-yl)-2-oxopropyl dihydrogen phosphate + H2O | cytoplasm | 4.2.1.19 | HIS3 [A0A0A8L8Q0_9SACH] | -
guanine phosphoribosyltransferase | guanine + PRPP → diphosphate + GMP | cytoplasm | 2.4.2.8 | HPT1 [A0A0A8L1T6_9SACH] | -
hypoxanthine phosphoribosyltransferase (Hypoxanthine) | hypoxanthine + PRPP → diphosphate + IMP | cytoplasm | 2.4.2.8 | HPT1 [A0A0A8L1T6_9SACH] | -
phosphoribosylpyrophosphate amidotransferase | H2O + L-glutamine + PRPP → 5-phosphoribosylamine + diphosphate + L-glutamate | cytoplasm | 2.4.2.14 | ADE4 [A0A0A8L1F3_9SACH] | -
ribulose 5-phosphate 3-epimerase | D-ribulose 5-phosphate ⇌ D-xylulose 5-phosphate | cytoplasm | 5.1.3.1 | RPE1 [A0A0A8L9J5_9SACH] | -
isopentenyl-diphosphate D-isomerase | isopentenyl diphosphate ⇌ prenyl diphosphate(3-) | cytoplasm | 5.3.3.2 | IDI1 [A0A0A8LAM1_9SACH] | -
mevalonate kinase (ctp) | (R)-mevalonate + CTP → (R)-5-phosphomevalonic acid + CDP + H+ | cytoplasm | 2.7.1.36 | ERG12 [A0A0A8L4J9_9SACH] | -
nucleoside diphosphate kinase | ATP + CDP → ADP + CTP | cytoplasm | 2.7.4.6 | YNK1 [A0A0A8L5X7_9SACH] | -
mevalonate kinase (gtp) | (R)-mevalonate + GTP → (R)-5-phosphomevalonic acid + GDP + H+ | cytoplasm | 2.7.1.36 | ERG12 [A0A0A8L4J9_9SACH] | -
mevalonate kinase (UTP) | (R)-mevalonate + UTP → (R)-5-phosphomevalonic acid + H+ + UDP | cytoplasm | 2.7.1.36 | ERG12 [A0A0A8L4J9_9SACH] | -
acetyl-CoA carboxylase, reaction | acetyl-CoA + ATP + bicarbonate → ADP + H+ + malonyl-CoA + phosphate | cytoplasm | 6.3.4.14 | BPL1 [A0A0A8L907_9SACH] and ACC1 [A0A0A8LBQ3_9SACH] | -
malate synthase | acetyl-CoA + glyoxylate + H2O → (S)-malate + CoA + H+ | cytoplasm | 2.3.3.9 | DAL7 [YIR031C] or MLS1 [A0A0A8LBH9_9SACH] | -
2-deoxy-D-arabino-heptulosonate 7-phosphate synthetase | D-erythrose 4-phosphate + H2O + phosphoenolpyruvate → 7-phospho-2-dehydro-3-deoxy-D-arabino-heptonic acid + phosphate | mitochondrion | 2.5.1.54 | ARO3 [A0A0A8LD49_9SACH] | -
2-hexaprenyl-6-methoxyphenol monooxygenase | 2-hexaprenyl-6-methoxyphenol + oxygen → 2-hexaprenyl-6-methoxy-1,4-benzoquinone + H2O | mitochondrion | 1.14.13.-, 2.1.1.114, 2.1.1.201, 2.1.1.64, 2.7.-.- | COQ4 [A0A0A8L744_9SACH] and COQ8 [A0A0A8L1B3_9SACH] and COQ6 [A0A0A8L3V4_9SACH] and COQ9 [A0A0A8L457_9SACH] and COQ5 [A0A0A8L5D4_9SACH] and COQ3 [A0A0A8L3K3_9SACH] and CAT5 [A0A0A8L7P2_9SACH] | -
2-hexaprenyl-6-methoxy-1,4-benzoquinone methyltransferase | 2-hexaprenyl-6-methoxy-1,4-benzoquinone + S-adenosyl-L-methionine → 2-hexaprenyl-6-methoxy-3-methyl-1,4-benzoquinone + H+ + S-adenosyl-L-homocysteine | mitochondrion | 1.14.13.-, 2.1.1.114, 2.1.1.201, 2.1.1.64, 2.7.-.- | COQ4 [A0A0A8L744_9SACH] and COQ8 [A0A0A8L1B3_9SACH] and COQ6 [A0A0A8L3V4_9SACH] and COQ9 [A0A0A8L457_9SACH] and COQ5 [A0A0A8L5D4_9SACH] and COQ3 [A0A0A8L3K3_9SACH] and CAT5 [A0A0A8L7P2_9SACH] | -
quinone oxidoreductase | 2-hexaprenyl-6-methoxy-3-methyl-1,4-benzoquinone + H+ + NADH + oxygen → 2-hexaprenyl-5-hydroxy-6-methoxy-3-methyl-1,4-benzoquinone + H2O + NAD | mitochondrion | 1.14.13.-, 2.1.1.114, 2.1.1.201, 2.1.1.64, 2.7.-.- | COQ4 [A0A0A8L744_9SACH] and COQ8 [A0A0A8L1B3_9SACH] and COQ6 [A0A0A8L3V4_9SACH] and COQ9 [A0A0A8L457_9SACH] and COQ5 [A0A0A8L5D4_9SACH] and COQ3 [A0A0A8L3K3_9SACH] and CAT5 [A0A0A8L7P2_9SACH] | -
hexaprenyldihydroxybenzoate methyltransferase | 2-hexaprenyl-5-hydroxy-6-methoxy-3-methyl-1,4-benzoquinone + H+ + S-adenosyl-L-methionine → S-adenosyl-L-homocysteine + ubiquinol-6 | mitochondrion | 1.14.13.-, 2.1.1.114, 2.1.1.201, 2.1.1.64, 2.7.-.- | COQ4 [A0A0A8L744_9SACH] and COQ8 [A0A0A8L1B3_9SACH] and COQ6 [A0A0A8L3V4_9SACH] and COQ9 [A0A0A8L457_9SACH] and COQ5 [A0A0A8L5D4_9SACH] and COQ3 [A0A0A8L3K3_9SACH] and CAT5 [A0A0A8L7P2_9SACH] | -
2-oxo-4-methyl-3-carboxypentanoate decarboxylation | (2S)-2-isopropyl-3-oxosuccinate + H+ → 4-methyl-2-oxopentanoate + CO2 | mitochondrion | 2.6.1.42 | BAT1 [A0A0A8L135_9SACH] | -
leucine transaminase | 2-oxoglutarate + L-leucine ⇌ 4-methyl-2-oxopentanoate + L-glutamate | mitochondrion | 2.6.1.42 | BAT1 [A0A0A8L135_9SACH] | -
acteylornithine transaminase | 2-acetamido-5-oxopentanoate + L-glutamate → 2-oxoglutarate + N(2)-acetyl-L-ornithine | mitochondrion | 2.6.1.11 | ARG8 [A0A0A8LA35_9SACH] | -
isoleucine transaminase | 2-oxoglutarate + L-isoleucine ⇌ (S)-3-methyl-2-oxopentanoate + L-glutamate | mitochondrion | 2.6.1.42 | BAT1 [A0A0A8L135_9SACH] | -
aspartate transaminase | L-glutamate + oxaloacetate → 2-oxoglutarate + L-aspartate | mitochondrion | 2.6.1.1 | AAT1 [A0A0A8LCR1_9SACH] | -
L-erythro-4-hydroxyglutamate:2-oxoglutarate aminotransferase | 2-oxoglutarate + erythro-4-hydroxy-L-glutamic acid → 4-hydroxy-2-oxoglutarate + L-glutamate | mitochondrion | 2.6.1.1 | AAT1 [A0A0A8LCR1_9SACH] | -
glutamyl-tRNA synthetase | ATP + L-glutamate + tRNA(Glu) → AMP + diphosphate + Glu-tRNA(Glu) | mitochondrion | 6.1.1.17 | MSE1 [A0A0A8LC56_9SACH] | -
N-acteylglutamate synthase | acetyl-CoA + L-glutamate ⇌ CoA + H+ + N-acetyl-L-glutamate | mitochondrion | 2.3.1.1, 2.3.1.35 | ARG2 [A0A0A8L5V0_9SACH] or ARG7 [A0A0A8LDW0_9SACH] | -
acetylglutamate kinase | ATP + N-acetyl-L-glutamate → ADP + N-acetyl-L-gamma-glutamyl phosphate | mitochondrion | 1.2.1.38, 2.7.2.8 | ARG5,6 [A0A0A8L4A9_9SACH] | -
N-acetyl-g-glutamyl-phosphate reductase | H+ + N-acetyl-L-gamma-glutamyl phosphate + NADPH → 2-acetamido-5-oxopentanoate + NADP(+) + phosphate | mitochondrion | 1.2.1.38, 2.7.2.8 | ARG5,6 [A0A0A8L4A9_9SACH] | -
aldehyde dehydrogenase (acetylaldehyde, NADP) | acetaldehyde + H2O + NADP(+) → acetate + 2 H+ + NADPH | mitochondrion | 1.2.1.5 | ALD5 [A0A0A8L7U3_9SACH] or ALD4 [YOR374W] | -
acetyl-CoA synthetase | acetate + ATP + CoA → acetyl-CoA + AMP + diphosphate | mitochondrion | 6.2.1.1 | ACS1 [A0A0A8L7A8_9SACH] | -
2-isopropylmalate synthase | 3-methyl-2-oxobutanoate + acetyl-CoA + H2O → 2-isopropylmalate + CoA + H+ | mitochondrion | 2.3.3.13 | LEU4 [A0A0A8L4C2_9SACH] | -
acetyl-CoA C-acetyltransferase | 2 acetyl-CoA ⇌ acetoacetyl-CoA + CoA | mitochondrion | 2.3.1.9 | ERG10 [A0A0A8L6J9_9SACH] | -
hydroxymethylglutaryl CoA synthase | acetoacetyl-CoA + acetyl-CoA + H2O → 3-hydroxy-3-methylglutaryl-CoA + CoA + H+ | mitochondrion | 2.3.3.10 | ERG13 [A0A0A8L4H2_9SACH] | -
acetyl-Coa carboxylase | acetyl-CoA + ATP + bicarbonate → ADP + H+ + malonyl-CoA + phosphate | mitochondrion | 6.3.4.14, 6.4.1.2 | HFA1 [YMR207C] | -
citrate synthase | acetyl-CoA + H2O + oxaloacetate → citrate + CoA + H+ | mitochondrion | 2.3.3.1 | CIT1 [A0A0A8L982_9SACH] or CIT3 [A0A0A8L338_9SACH] | -
citrate to cis-aconitate(3-) | citrate ⇌ cis-aconitate + H2O | mitochondrion | 4.2.1.3 | ACO1 [YLR304C] | -
cis-aconitate(3-) to isocitrate | cis-aconitate + H2O ⇌ isocitrate | mitochondrion | 4.2.1.3 | ACO1 [YLR304C] | -
isocitrate dehydrogenase (NAD+) | isocitrate + NAD → 2-oxoglutarate + CO2 + NADH | mitochondrion | 1.1.1.41 | IDH1 [A0A0A8LBA4_9SACH] and IDH2 [A0A0A8L7Q3_9SACH] | -
oxoglutarate dehydrogenase (lipoamide) | 2-oxoglutarate + H+ + lipoamide → CO2 + S(8)-succinyldihydrolipoamide | mitochondrion | 1.2.4.2, 1.8.1.4, 2.3.1.61 | KGD2 [A0A0A8L705_9SACH] and LPD1 [A0A0A8L4J6_9SACH] and KGD1 [A0A0A8LBC2_9SACH] | -
oxoglutarate dehydrogenase (dihydrolipoamide S-succinyltransferase) | CoA + S(8)-succinyldihydrolipoamide → dihydrolipoamide + succinyl-CoA | mitochondrion | 1.2.4.2, 1.8.1.4, 2.3.1.61 | KGD2 [A0A0A8L705_9SACH] and LPD1 [A0A0A8L4J6_9SACH] and KGD1 [A0A0A8LBC2_9SACH] | -